One subsystem of B_producta (DriesClose/Validation-PaRMMoSaHN), a genome-scale metabolic model of an organism or community that the file does not name: 7 reactions and 4 genes.

1. ATP:L-xylulose 1-phosphotransferase, EC 2.7.1.5
   ATP + L-Lyxulose → H+ + ADP + L-Xylulose 1-phosphate  (cytosol)
   Genes: OCPOBL_25105 or OCPOBL_27080
   MetaNetX MNXR100937

2. L-xylulose 1-phosphate glycolaldehyde-lyase (glycerone-phosphate-forming), EC 4.1.2.19
   L-Xylulose 1-phosphate ⇌ Glycerone-phosphate + Glycolaldehyde  (cytosol)
   Genes: OCPOBL_25115
   KEGG R01785; MetaNetX MNXR99462

3. L-Rhamnulose-1-phosphate lactaldehyde-lyase, EC 4.1.2.19
   L-Rhamnulose 1-phosphate ⇌ Glycerone-phosphate + L-Lactaldehyde  (cytosol)
   Genes: OCPOBL_25115
   KEGG R02263; MetaNetX MNXR104043

4. L-Rhamnose ketol-isomerase, EC 5.3.1.14
   L-Rhamnose ⇌ L-Rhamnulose  (cytosol)
   Genes: OCPOBL_25110
   KEGG R02437; MetaNetX MNXR104038

5. ATP:L-rhamnulose 1-phosphotransferase, EC 2.7.1.5
   ATP + L-Rhamnulose → H+ + ADP + L-Rhamnulose 1-phosphate  (cytosol)
   Genes: OCPOBL_25105 or OCPOBL_27080
   KEGG R03014; MetaNetX MNXR104039

6. L-Rhamnose ketol-isomerase, EC 5.3.1.14
   beta-L-Rhamnose ⇌ L-Rhamnulose  (cytosol)
   Genes: OCPOBL_25110

7. L-Rhamnose ketol-isomerase, EC 5.3.1.14
   alpha-L-Rhamnose ⇌ L-Rhamnulose  (cytosol)
   Genes: OCPOBL_25110

Subsystem: L-rhamnose degradation I